Pentose and glucuronate interconversions - Limnohabitans sp. 103DPR2
KEGG pathway lim00040
Organism: Limnohabitans sp. 103DPR2 (Prokaryotes > Bacteria > Betaproteobacteria > Limnohabitans)
Projected from a reference pathway through KEGG orthologs, so not all of it need apply to this organism.
Class: Metabolism > Carbohydrate metabolism

[Reactions]
- D-Glucose 1-phosphate => UDP-glucose. UTP + D-Glucose 1-phosphate <=> Diphosphate + UDP-glucose (R00289, EC 2.7.7.9). Catalysed by UTP--glucose-1-phosphate uridylyltransferase: gtaB_2 (L103DPR2_02460).
- D-Fructuronate <=> D-Mannonate. D-Mannonate + NAD+ <=> D-Fructuronate + NADH + H+ (R02454, EC 1.1.1.57). Catalysed by fructuronate reductase: por (L103DPR2_00625).
- D-Mannonate <=> 2-Dehydro-3-deoxy-D-gluconate. D-Mannonate <=> 2-Dehydro-3-deoxy-D-gluconate + H2O (R05606, EC 4.2.1.8). Catalysed by mannonate dehydratase: rspA (L103DPR2_00624).
- D-Ribulose 5-phosphate <=> D-Xylulose 5-phosphate (R01529, EC 5.1.3.1). Catalysed by ribulose-phosphate 3-epimerase: rpe (L103DPR2_00485).
- D-Ribulose 1-phosphate <=> Glycerone phosphate + Glycolaldehyde (R12696, EC 4.1.2.17). Catalysed by L-fuculose-phosphate aldolase: mtnB_2 (L103DPR2_01693).
